One subsystem of AGORA2 Helicobacter pylori GAM252T, a genome-scale metabolic model of Helicobacter pylori GAM252T, version 2.01: 22 reactions and 21 genes.
Reactions are grouped by the subsystem they have in other AGORA2 strains.

1. alcohol dehydrogenase (ethanol), EC 1.1.1.1, 1.1.1.71
   Ethanol + NAD+ <-> Acetaldehyde + H+ + NADH  (cytoplasm)
   Genes: WP_025448456.1 or HMPREF1414_RS03960 or HMPREF1414_RS08020 or HMPREF1414_RS08020 or HMPREF1414_RS03960 or WP_025448456.1

2. Aldehyde Dehydrogenase (Acetaldehyde, NAD), EC 1.2.1.3, 1.2.1.5
   Acetaldehyde + H2O + NAD+ -> Acetate + 2 H+ + NADH  (cytoplasm)
   Genes: WP_001950236.1

3. Enolase, EC 4.2.1.11
   D-Glycerate 2-phosphate <-> H2O + Phosphoenolpyruvate  (cytoplasm)
   Genes: 1159042.3.190_3.peg

4. Fructose-Bisphosphate Aldolase, EC 4.1.2.13
   D-Fructose 1,6-bisphosphate <-> Dihydroxyacetone phosphate + Glyceraldehyde 3-phosphate  (cytoplasm)
   Genes: 1159042.3.168_5.peg

5. Triose-Phosphate Isomerase, EC 5.3.1.1
   Dihydroxyacetone phosphate <-> Glyceraldehyde 3-phosphate  (cytoplasm)
   Genes: 1159042.3.151_45.peg

6. Glyceraldehyde-3-Phosphate Dehydrogenase, EC 1.2.1.12, 1.2.1.59
   Glyceraldehyde 3-phosphate + NAD+ + phosphate <-> 3-Phospho-D-glyceroyl phosphate + H+ + NADH  (cytoplasm)
   Genes: 1159042.3.390_11.peg or 1159042.3.703_11.peg

7. Diphosphoglyceromutase, EC 5.4.2.4
   3-Phospho-D-glyceroyl phosphate <-> 2,3-bisphosphonato-D-glycerate(5-) + H+  (cytoplasm)
   Genes: HMPREF1414_RS09240

8. Phosphoglycerate Kinase, EC 2.7.2.3
   3-Phospho-D-glycerate + ATP <-> 3-Phospho-D-glyceroyl phosphate + ADP  (cytoplasm)
   Genes: 1159042.3.391_30.peg

9. Fructose-Bisphosphatase, EC 3.1.3.11
   D-Fructose 1,6-bisphosphate + H2O -> D-Fructose 6-phosphate + phosphate  (cytoplasm)
   Genes: 1159042.3.1321_8.peg

10. beta-D-Glucose 6-phosphate ketol-isomerase, EC 5.3.1.9
   beta-D-glucose 6-phosphate <-> D-Fructose 6-phosphate  (cytoplasm)
   Genes: HMPREF1414_RS05895 or WP_001949664.1

11. Glucose-6-Phosphate Isomerase, EC 5.3.1.9
   D-Glucose 6-phosphate <-> D-Fructose 6-phosphate  (cytoplasm)
   Genes: 1159042.3.1547_27.peg

12. Hexokinase (D-Glucose:ATP), EC 2.7.1.1, 2.7.1.2
   ATP + D-glucose -> ADP + D-Glucose 6-phosphate + H+  (cytoplasm)
   Genes: WP_001126913.1 or HMPREF1414_RS08025

13. alpha-D-Glucose 6-phosphate ketol-isomerase, EC 5.3.1.9
   D-Glucose 6-phosphate <-> beta-D-glucose 6-phosphate  (cytoplasm)
   Genes: HMPREF1414_RS05895 or WP_001949664.1

14. Phosphoglucomutase, EC 5.4.2.2, 5.4.2.5, 5.4.2.8
   D-Glucose 1-phosphate <-> D-Glucose 6-phosphate  (cytoplasm)
   Genes: HMPREF1414_RS09240

15. ATPD-glucose 6-phosphotransferase, EC 2.7.1.1
   ATP + beta D-glucose -> ADP + beta-D-glucose 6-phosphate + H+  (cytoplasm)
   Genes: HMPREF1414_RS08025 or WP_001126913.1

16. Phosphofructokinase, EC 2.7.1.11
   ATP + D-Tagatose 6-phosphate -> ADP + H+ + D-Tagatose 1,6-biphosphate  (cytoplasm)
   Genes: WP_001950155.1

17. Phosphoglycerate Mutase, EC 5.4.2.1, 5.4.2.11, 5.4.2.12
   D-Glycerate 2-phosphate <-> 3-Phospho-D-glycerate  (cytoplasm)
   Genes: 1159042.3.1084_34.peg

18. phosphoenolpyruvate synthase, EC 2.7.9.2
   ATP + H2O + Pyruvate -> AMP + 2 H+ + Phosphoenolpyruvate + phosphate  (cytoplasm)
   Genes: HMPREF1414_RS03915 or WP_001949717.1

19. D-Glyceraldehyde:NAD+ Oxidoreductase Ec:1.2.1.3
   D-Glyceraldehyde + H2O + NAD+ <-> D-glycerate + 2 H+ + NADH  (cytoplasm)
   Genes: WP_001950236.1

20. pyruvate dehydrogenase (lipoamide), EC 1.2.4.1
   H+ + lipoamide + Pyruvate -> S-Acetyldihydrolipoamide + CO2  (cytoplasm)

21. pyruvate dehydrogenase (dihydrolipoamide) reversible, EC 2.3.1.12
   S-Acetyldihydrolipoamide + CoA <-> Acetyl-CoA + dihydrolipoamide  (cytoplasm)

22. pyruvate dehydrogenase (dihydrolipoamide dehydrogenase), EC 1.8.1.4
   dihydrolipoamide + NAD+ -> H+ + lipoamide + NADH  (cytoplasm)

Genes: WP_025448456.1, HMPREF1414_RS03960, HMPREF1414_RS08020, WP_001950236.1, HMPREF1414_RS09240, 1159042.3.190_3.peg, 1159042.3.168_5.peg, 1159042.3.1321_8.peg, HMPREF1414_RS05895, WP_001949664.1, 1159042.3.390_11.peg, 1159042.3.703_11.peg, WP_001126913.1, HMPREF1414_RS08025, WP_001950155.1, 1159042.3.1547_27.peg, 1159042.3.391_30.peg, 1159042.3.1084_34.peg, HMPREF1414_RS03915, WP_001949717.1, 1159042.3.151_45.peg

Subsystem: Glycolysis/gluconeogenesis